ECOR55_model (tsuruubi/ECORMA): Lysine metabolism
Organism: an organism or community that the file does not name
11 reactions and 7 genes.
The model file names no subsystems; reactions are grouped by the subsystem or pathway that their identifiers have in BiGG, VMH, KEGG or MetaCyc, so a group may be only a fragment of its pathway.

reaction | equation | compartment | EC | gene rule | PMID
L-aminoadipate-semialdehyde dehydrogenase (NADH) | L 2 Aminoadipate 6 semialdehyde + H2O + NAD+ → L 2 Aminoadipate + 2 H+ + NADH | cytosol | 1.2.1.31 | - | -
2 aminoadipate transaminase | 2 Oxoadipate + L-Glutamate ⇌ L 2 Aminoadipate + 2-Oxoglutarate | cytosol | 2.6.1.39 | - | -
5-aminopentanoate:2-oxoglutarate aminotransferase | 5-Aminopentanoate + 2-Oxoglutarate ⇌ L-Glutamate + 5-Oxopentanoate | cytosol | 2.6.1.48 | ECOR55_cds_1895 | -
Glutarate-semialdehyde:NAD+ oxidoreductase | H2O + NAD+ + 5-Oxopentanoate ⇌ Glutarate + 2 H+ + NADH | cytosol | 1.2.1.20 | ECOR55_cds_1896 | -
Glutaryl-CoA synthetase | ATP + CoA + Glutarate → ADP + Glutaryl-CoA mitochondria + Phosphate | cytosol | 6.2.1.6 | ECOR55_cds_1627 | -
Glutaryl CoAdihydrolipoamide S succinyltransferase | S-Glutaryldihydrolipoamide + CoA ⇌ Dihydrolipoamide + Glutaryl-CoA mitochondria | cytosol | 2.3.1.61 | ECOR55_cds_2578 or ECOR55_cds_2579 | -
Glutaryl-CoA dehydrogenase (citosol) | FAD + Glutaryl-CoA mitochondria + H+ → Crotonoyl-CoA + CO2 + FADH2 | cytosol | 1.3.8.6, 1.3.99.7 | - | -
Glutarate hydroxylase | 2-Oxoglutarate + Glutarate + O2 → (S)-2-Hydroxyglutarate + CO2 + Succinate | cytosol | - | ECOR55_cds_1898 | -
Cadaverine aminotranferase | 1,5-Diaminopentane + 2-Oxoglutarate → L-Glutamate + H2O + H+ + Piperideine | cytosol | - | - | -
Piperideine dehydrogenase | 2 H2O + NAD+ + Piperideine → 5-Aminopentanoate + H+ + NADH | cytosol | 1.5.1 | ECOR55_cds_1157 | -
2 Oxoadipatelipoamde 2 oxidoreductase decarboxylating and acceptor succinylating | 2 Oxoadipate + H+ + Lipoamide → S-Glutaryldihydrolipoamide + CO2 | cytosol | 1.2.4.2 | ECOR55_cds_2579 | -